One subsystem of AGORA2 Escherichia coli MS 115 1, a genome-scale metabolic model of Escherichia coli MS 115 1, version 2.01: 16 reactions and 20 genes.

1. 3,4-Dihydroxy-2-butanone-4-phosphate synthase, EC 4.1.99.12
   D-ribulose 5-phosphate(2-) => 3,4-dihydroxy-2-butanone 4-phosphate + Formate + H+  (cytosol)
   Genes: 749537.3.671_6.peg

2. riboflavin synthase, EC 2.5.1.9
   4-(1-D-Ribitylamino)-5-aminouracil + 3,4-dihydroxy-2-butanone 4-phosphate => 6,7-Dimethyl-8-(1-D-ribityl)lumazine + 2 H2O + phosphate  (cytosol)
   Genes: 749537.3.1895_8.peg

3. riboflavin synthase, EC 2.5.1.9
   2 6,7-Dimethyl-8-(1-D-ribityl)lumazine => 4-(1-D-Ribitylamino)-5-aminouracil + Riboflavin  (cytosol)
   Genes: 749537.3.1739_10.peg

4. CTP:riboflavin 5-phosphotransferase
   CTP + Riboflavin <=> CDP + FMN + H+  (cytosol)
   Genes: WP_001300387.1

5. Acid Phosphatase (FMN), EC 3.1.3.2
   FMN + H2O => phosphate + Riboflavin  (cytosol)
   Genes: WP_000985541.1

6. Riboflavin Kinase, EC 2.7.1.26
   ATP + Riboflavin => ADP + FMN + H+  (cytosol)
   Genes: 749537.3.3112_19_17.peg

7. FMN Adenylyltransferase, EC 2.7.7.2
   ATP + FMN + H+ => FAD + Diphosphate  (cytosol)
   Genes: 749537.3.3112_19_17.peg

8. FMN reductase, EC 1.5.1.29
   FMN + H+ + NADH => Reduced FMN + NAD+  (cytosol)
   Genes: HMPREF9540_RS02060 or WP_001028095.1

9. diaminohydroxyphosphoribosylaminopryrimidine deaminase (25drapp), EC 3.5.4.26
   2,5-Diamino-6-(ribosylamino)-4-(3H)-pyrimidinone 5-phosphate + H2O + H+ => 5-Amino-6-(5-phosphoribosylamino)uracil + Ammonium  (cytosol)
   Genes: 749537.3.1896_2_5.peg

10. 5-amino-6-(5-phosphoribosylamino)uracil reductase, EC 1.1.1.193
   5-Amino-6-(5-phosphoribosylamino)uracil + H+ + NADPH => 5-Amino-6-(5-phosphoribitylamino)uracil + NADP+  (cytosol)
   Genes: 749537.3.1896_2_5.peg

11. pyrimidine phosphatase, EC 3.1.3.-
   5-Amino-6-(5-phosphoribitylamino)uracil + H2O => 4-(1-D-Ribitylamino)-5-aminouracil + phosphate  (cytosol)

12. Ferroxidase, EC 1.16.3.1
   4 Fe2+ + 4 H+ + O2 => 4 Fe3+ + 2 H2O  (cytosol)
   Genes: HMPREF9540_RS06050 or HMPREF9540_RS17535

13. GTP cyclohydrolase II, EC 3.5.4.25
   GTP + 3 H2O => 2,5-Diamino-6-hydroxy-4-(5-phosphoribosylamino)-pyrimidine + Formate + 2 H+ + Diphosphate  (cytosol)
   Genes: 749537.3.3011.peg

14. diaminohydroxyphosphoribosylaminopyrimidine deaminase, EC 3.5.4.26
   2,5-Diamino-6-hydroxy-4-(5-phosphoribosylamino)-pyrimidine + H2O + H+ => 5-Amino-6-(5-phosphoribosylamino)uracil + Ammonium  (cytosol)
   Genes: (HMPREF9540_RS13740 and HMPREF9540_RS13740) or (WP_001549658.1 or HMPREF9540_RS01260)

15. GTP diphosphokinase, EC 2.7.6.5
   ATP + GTP => AMP + Guanosine 3-diphosphate 5-triphosphate + H+  (cytosol)
   Genes: HMPREF9540_RS04775 or HMPREF9540_RS07280 or WP_000226815.1

16. 5-Nucleotidase (dTMP), EC 3.1.3.35, 3.1.3.5, 3.1.3.89
   H2O + NMN => phosphate + N-Ribosylnicotinamide  (cytosol)
   Genes: HMPREF9540_RS06835 or HMPREF9540_RS0122605

Subsystem: Vitamin B2 metabolism